One subsystem of AGORA2 Staphylococcus aureus M0927, a genome-scale metabolic model of Staphylococcus aureus M0927, version 2.01: 11 reactions and 3 genes.

1. Cobinamide adenyltransferase, EC 2.5.1.17
   ATP + Cobinamide + proton <=> Adenosyl cobinamide + triphosphate(5-)  (cytosol)
   MetaNetX MNXR81868

2. Adenosyl cobinamide kinase, EC 2.7.1.156
   Adenosyl cobinamide + ATP => Adenosyl cobinamide phosphate + ADP + proton  (cytosol)
   MetaNetX MNXR81559

3. Adenosyl cobinamide phosphate guanyltransferase, EC 2.7.1.156
   Adenosyl cobinamide phosphate + GTP + proton => Adenosine-GDP-cobinamide + Diphosphate  (cytosol)
   MetaNetX MNXR356

4. Adenosylcobalamin 5-phosphate synthase, EC 3.1.3.73
   Adenosine-GDP-cobinamide + N1-(alpha-D-ribosyl)-5,6-dimethylbenzimidazole => Adenosylcobalamin + GMP + proton  (cytosol)
   MetaNetX MNXR81563

5. cob(I)alamin adenosyltransferase, EC 2.5.1.17
   ATP + Cob(I)alamin + proton <=> Adenosylcobalamin + triphosphate(5-)  (cytosol)
   MetaNetX MNXR81874

6. Oxygen Independent coproporphyrinogen-III oxidase, EC 1.3.99.22
   2 S-Adenosyl-L-methionine + Coproporphyrinogen III => 2 Carbon dioxide + 2 5-Deoxyadenosine + 2 L-methionine + Protoporphyrinogen IX  (cytosol)
   MetaNetX MNXR1273

7. alpha-ribazole 5-phosphate phosphatase, EC 3.1.3.-
   N1-(5-Phospho-alpha-D-ribosyl)-5,6-dimethylbenzimidazole + Water => hydrogenphosphate + N1-(alpha-D-ribosyl)-5,6-dimethylbenzimidazole  (cytosol)
   MetaNetX MNXR4671

8. S adenosyl L methionine uroporphyrinogen III C methyltransferase
   S-Adenosyl-L-methionine + Uroporphyrinogen III <=> S-Adenosyl-L-homocysteine + proton + Precorrin 1  (cytosol)
   Genes: B470_RS07745
   MetaNetX MNXR5475

9. S adenosyl L methionine precorrin 1 C methyltransferase
   S-Adenosyl-L-methionine + Precorrin 1 <=> S-Adenosyl-L-homocysteine + dihydrosirohydrochlorin  (cytosol)
   Genes: B470_RS07745
   MetaNetX MNXR6043

10. sirohydrochlorin dehydrogenase (NAD), EC 1.3.1.76, 2.1.1.107
   dihydrosirohydrochlorin + Nicotinamide adenine dinucleotide => proton + Nicotinamide adenine dinucleotide - reduced + sirohydrochlorin  (cytosol)
   Genes: 1213734.3.2327_2.peg or 1213734.3.2543_1.peg
   MetaNetX MNXR69898

11. sirohydrochlorin ferrochelatase, EC 2.1.1.107, 1.3.1.76, 4.99.1.4
   Fe2+ + sirohydrochlorin => 3 proton + Siroheme  (cytosol)
   MetaNetX MNXR69900

Subsystem: Vitamin B12 metabolism